Inositol phosphate metabolism in Helicobacter pylori (strain 35A)
Subsystem of Path2Models BMID000000142135, a genome-scale metabolic model of Helicobacter pylori (strain 35A). It holds 1 reaction and 1 gene.
The model assigns no subsystems; reactions are grouped by the KEGG pathway of their KEGG reaction, so a group may be only a fragment of its pathway. Arrows are two-way because the pipeline did not curate directions.

reaction | equation | compartment | EC | gene rule | PMID
MNXR5115_i: D-glyceraldehyde-3-phosphate aldose-ketose-isomerase | glycerone phosphate ⇌ D-glyceraldehyde 3-phosphate | intracellular | 5.3.1.1 | HMPREF4655_20434 | -